Vitamin B6 metabolism in Chlamydomonas reinhardtii
Subsystem of iCre1355_hetero (FarukEfe/McMasterU-iGEM-2025-Modelling), a genome-scale metabolic model of Chlamydomonas reinhardtii. It holds 13 reactions and 12 genes.

- D-glyceraldehyde 3-phosphate + D-Ribulose 5-phosphate + L-Glutamine => Pyridoxal phosphate + L-Glutamate + Phosphate + 3 H2O + H+ in the cytosol. Pyridoxal 5-phosphate synthase (EC 4.3.3.6), encoded by Cre15.g643550.t1.2 and Cre03.g167051.t1.2.
- Pyridoxal phosphate + H2O => Pyridoxal + Phosphate in the cytosol. Pyridoxal-5'-phosphate phosphohydrolase (EC 3.1.3.74), encoded by Cre03.g168700.t1.2 or Cre10.g438100.t1.2 or Cre06.g271400.t1.1.
- Pyridoxal + NADPH + H+ <=> Pyridoxine + NADP+ in the cytosol. Pyridoxine:NADP+ 4-oxidoreductase (EC 1.1.1.65), encoded by Cre11.g467622.t1.1.
- ATP + Pyridoxine => ADP + Pyridoxine phosphate + H+ in the cytosol. ATP:pyridoxine 5'-phosphotransferase (EC 2.7.1.35), encoded by Cre03.g173800.t1.2 or Cre03.g173800.t2.1.
- Pyridoxine phosphate + O2 => Hydrogen peroxide + Pyridoxal phosphate in the cytosol. Pyridoxine 5-phosphate:oxygen oxidoreductase (EC 1.4.3.5), encoded by Cre02.g095100.t1.1 or Cre08.g378200.t1.2.
- Pyridoxine phosphate + H2O => Pyridoxine + Phosphate in the cytosol. Pyridoxine-5'-phosphate phosphohydrolase (EC 3.1.3.74), encoded by Cre03.g168700.t1.2 or Cre10.g438100.t1.2 or Cre06.g271400.t1.1.
- Pyridoxine + O2 => Pyridoxal + Hydrogen peroxide in the cytosol. Pyridoxine:oxygen oxidoreductase (deaminating) (EC 1.1.3.12, 1.4.3.5), encoded by Cre02.g095100.t1.1 or Cre08.g378200.t1.2.
- Pyridoxal + O2 + H2O => 4-Pyridoxate + Hydrogen peroxide + H+ in the cytosol. Pyridoxal:oxygen 4-oxidoreductase (EC 1.2.3.8), encoded by Cre11.g467688.t1.1 or Cre11.g467688.t2.1.
- ATP + Pyridoxal => ADP + Pyridoxal phosphate + H+ in the cytosol. ATP:pyridoxal 5'-phosphotransferase (EC 2.7.1.35), encoded by Cre03.g173800.t1.2 or Cre03.g173800.t2.1.
- Pyridoxamine phosphate + H2O + O2 => Pyridoxal phosphate + Ammonium + Hydrogen peroxide in the cytosol. Pyridoxamine-5'-phosphate:oxygen oxidoreductase (deaminating) (EC 1.4.3.5), encoded by Cre02.g095100.t1.1 or Cre08.g378200.t1.2.
- Pyridoxamine phosphate + H2O => Pyridoxamine + Phosphate in the cytosol. Pyridoxamine-5'-phosphate phosphohydrolase, encoded by Cre03.g168700.t1.2 or Cre10.g438100.t1.2 or Cre06.g271400.t1.1.
- ATP + Pyridoxamine => ADP + Pyridoxamine phosphate + H+ in the cytosol. ATP:pyridoxal 5'-phosphotransferase (EC 2.7.1.35), encoded by Cre03.g173800.t1.2 or Cre03.g173800.t2.1.
- Pyridoxamine + H2O + O2 => Pyridoxal + Ammonium + Hydrogen peroxide in the cytosol. Pyridoxamine:oxygen oxidoreductase (deaminating) (EC 1.4.3.5), encoded by Cre02.g095100.t1.1 or Cre08.g378200.t1.2.